One subsystem of AGORA2 Staphylococcus aureus subsp aureus JH1, a genome-scale metabolic model of Staphylococcus aureus subsp aureus JH1, version 2.01: 3 reactions and 1 gene.

reaction | equation | compartment | EC | gene rule | PMID
salicylate,NADH:oxygen oxidoreductase | 4-Hydroxymethylsalicylate + 2 proton + Nicotinamide adenine dinucleotide - reduced + O2 => 4-Hydroxymethylcatechol + Carbon dioxide + Water + Nicotinamide adenine dinucleotide | cytosol | 1.14.13.1 | SAURJH1_RS12690 | -
salicylate,NADH:oxygen oxidoreductase | 2 proton + m-Cresotic acid + Nicotinamide adenine dinucleotide - reduced + O2 => 4-Methylcatechol + Carbon dioxide + Water + Nicotinamide adenine dinucleotide | cytosol | 1.14.13.1 | SAURJH1_RS12690 | -
salicylate,NADH:oxygen oxidoreductase | 3-Methylsalicylate + 2 proton + Nicotinamide adenine dinucleotide - reduced + O2 => 3-Methylcatechol + Carbon dioxide + Water + Nicotinamide adenine dinucleotide | cytosol | 1.14.13.1 | SAURJH1_RS12690 | -

Subsystem: Naphthalene degradation